Biosynthesis of cofactors - Pectobacterium polaris (part 2 of 2)
KEGG pathway ppoa01240
Organism: Pectobacterium polaris (Prokaryotes > Bacteria > Enterobacteria > Pectobacterium)
Genes are placed on KEGG's reference pathway by orthology. The organism may not use every step.
Only part of this genome's gene assignments is listed here.

Pyridoxal phosphate biosynthesis, erythrose-4P => pyridoxal-P (module M00124, complete in this genome)
2. 4-Phospho-D-erythronate <=> 2-Oxo-3-hydroxy-4-phosphobutanoate. 4-Phospho-D-erythronate + NAD+ <=> 2-Oxo-3-hydroxy-4-phosphobutanoate + NADH + H+ (R04210, EC 1.1.1.290). Catalysed by erythronate-4-phosphate dehydrogenase: BJK05_09240.
3. 2-Oxo-3-hydroxy-4-phosphobutanoate <=> O-Phospho-4-hydroxy-L-threonine. O-Phospho-4-hydroxy-L-threonine + 2-Oxoglutarate <=> 2-Oxo-3-hydroxy-4-phosphobutanoate + L-Glutamate (R05085, EC 2.6.1.52). Catalysed by phosphoserine aminotransferase: BJK05_03670.
4. O-Phospho-4-hydroxy-L-threonine => 2-Amino-3-oxo-4-phosphonooxybutyrate. O-Phospho-4-hydroxy-L-threonine + NAD+ <=> 2-Amino-3-oxo-4-phosphonooxybutyrate + NADH + H+ (R05681, EC 1.1.1.262). Catalysed by 4-hydroxythreonine-4-phosphate dehydrogenase: BJK05_13215.
5. 2-Amino-3-oxo-4-phosphonooxybutyrate => 3-Amino-2-oxopropyl phosphate. 2-Amino-3-oxo-4-phosphonooxybutyrate <=> 3-Amino-2-oxopropyl phosphate + CO2 (R07406, EC 1.1.1.262). Catalysed by 4-hydroxythreonine-4-phosphate dehydrogenase: BJK05_13215.
6. 3-Amino-2-oxopropyl phosphate => Pyridoxine phosphate. 3-Amino-2-oxopropyl phosphate + 1-Deoxy-D-xylulose 5-phosphate <=> Pyridoxine phosphate + Orthophosphate + 2 H2O (R05838, EC 2.6.99.2). Catalysed by pyridoxine 5-phosphate synthase: BJK05_10500.
7. Pyridoxine phosphate => Pyridoxal phosphate. Pyridoxine phosphate + Oxygen <=> Hydrogen peroxide + Pyridoxal phosphate (R00278, EC 1.4.3.5). Catalysed by pyridoxamine 5'-phosphate oxidase: BJK05_06765.

De novo pyrimidine biosynthesis, glutamine (+ PRPP) => UMP (module M00051, complete in this genome)
1. L-Glutamine => Carbamoyl phosphate. 2 ATP + L-Glutamine + HCO3- + H2O <=> 2 ADP + Orthophosphate + L-Glutamate + Carbamoyl phosphate (R00575, EC 6.3.5.5). Catalysed by carbamoyl-phosphate synthase large subunit: BJK05_13280; carbamoyl-phosphate synthase small subunit: BJK05_13285.
2. Carbamoyl phosphate => N-Carbamoyl-L-aspartate. Carbamoyl phosphate + L-Aspartate <=> Orthophosphate + N-Carbamoyl-L-aspartate (R01397, EC 2.1.3.2). Catalysed by aspartate carbamoyltransferase catalytic subunit: BJK05_18670; aspartate carbamoyltransferase regulatory subunit: BJK05_18665.
3. N-Carbamoyl-L-aspartate => (S)-Dihydroorotate. (S)-Dihydroorotate + H2O <=> N-Carbamoyl-L-aspartate (R01993, EC 3.5.2.3). Catalysed by dihydroorotase: BJK05_07865.
4. (S)-Dihydroorotate => Orotate. (S)-Dihydroorotate + Quinone <=> Orotate + Hydroquinone (R01868, EC 1.3.5.2). Catalysed by dihydroorotate dehydrogenase: BJK05_03970.
5. Orotate + 5-Phospho-alpha-D-ribose 1-diphosphate => Orotidine 5'-phosphate. Orotidine 5'-phosphate + Diphosphate <=> Orotate + 5-Phospho-alpha-D-ribose 1-diphosphate (R01870, EC 2.4.2.10). Catalysed by orotate phosphoribosyltransferase: BJK05_17265.
6. Orotidine 5'-phosphate => UMP. Orotidine 5'-phosphate <=> UMP + CO2 (R00965, EC 4.1.1.23). Catalysed by orotidine-5'-phosphate decarboxylase: BJK05_06655.

Pyrimidine ribonucleotide biosynthesis, UMP => UDP/UTP,CDP/CTP (module M00052, complete in this genome)
1. UMP <=> UDP. ATP + UMP <=> ADP + UDP (R00158, EC 2.7.4.22). Catalysed by uridylate kinase: BJK05_21810.
2. UDP <=> UTP. ATP + UDP <=> ADP + UTP (R00156, EC 2.7.4.6). Catalysed by nucleoside-diphosphate kinase: BJK05_10250.
3. UTP => CTP. ATP + UTP + Ammonia <=> ADP + Orthophosphate + CTP (R00571, EC 6.3.4.2). Catalysed by CTP synthase: BJK05_11940. Alternatively: ATP + UTP + L-Glutamine + H2O <=> ADP + Orthophosphate + CTP + L-Glutamate (R00573, EC 6.3.4.2). Catalysed by CTP synthase: BJK05_11940.
4. CTP <=> CDP. ATP + CDP <=> ADP + CTP (R00570, EC 2.7.4.6). Catalysed by nucleoside-diphosphate kinase: BJK05_10250.

NAD biosynthesis, aspartate => quinolinate => NAD (module M00115, complete in this genome)
1. L-Aspartate => Iminoaspartate. L-Aspartate + Oxygen <=> Iminoaspartate + Hydrogen peroxide (R00481, EC 1.4.3.16). Catalysed by L-aspartate oxidase: BJK05_10550.
2. Iminoaspartate => Quinolinate. Quinolinate + 2 H2O + Orthophosphate <=> Iminoaspartate + Glycerone phosphate (R04292, EC 2.5.1.72). Catalysed by quinolinate synthase: BJK05_01490.
3. Quinolinate => Nicotinate D-ribonucleotide. Nicotinate D-ribonucleotide + Diphosphate + CO2 <=> Quinolinate + 5-Phospho-alpha-D-ribose 1-diphosphate (R03348, EC 2.4.2.19). Catalysed by nicotinate-nucleotide pyrophosphorylase (carboxylating): BJK05_12905.
4. Nicotinate D-ribonucleotide => Deamino-NAD+. ATP + Nicotinate D-ribonucleotide <=> Diphosphate + Deamino-NAD+ (R03005, EC 2.7.7.18). Catalysed by nicotinate-nucleotide adenylyltransferase: BJK05_01090.
5. Deamino-NAD+ => NAD+. ATP + Deamino-NAD+ + Ammonia <=> AMP + Diphosphate + NAD+ (R00189, EC 6.3.1.5). Catalysed by NAD+ synthase: BJK05_04520.

Pantothenate biosynthesis, valine/L-aspartate => pantothenate (module M00119, complete in this genome)
1. L-Valine <=> 3-Methyl-2-oxobutanoic acid. L-Valine + 2-Oxoglutarate <=> 3-Methyl-2-oxobutanoic acid + L-Glutamate (R01214, EC 2.6.1.42). Catalysed by branched-chain amino acid aminotransferase: BJK05_08690, BJK05_15140.
2. 3-Methyl-2-oxobutanoic acid => 2-Dehydropantoate. 5,10-Methylenetetrahydrofolate + 3-Methyl-2-oxobutanoic acid + H2O <=> Tetrahydrofolate + 2-Dehydropantoate (R01226, EC 2.1.2.11). Catalysed by 3-methyl-2-oxobutanoate hydroxymethyltransferase: BJK05_10810.
3. 2-Dehydropantoate => (R)-Pantoate. (R)-Pantoate + NADP+ <=> 2-Dehydropantoate + NADPH + H+ (R02472, EC 1.1.1.169). Catalysed by 2-dehydropantoate 2-reductase: BJK05_00405, BJK05_02550.
4. New starting compound: L-Aspartate => beta-Alanine. L-Aspartate <=> beta-Alanine + CO2 (R00489, EC 4.1.1.11). Catalysed by aspartate 1-decarboxylase: BJK05_10820.
5. (R)-Pantoate + beta-Alanine => Pantothenate. ATP + (R)-Pantoate + beta-Alanine <=> AMP + Diphosphate + Pantothenate (R02473, EC 6.3.2.1). Catalysed by pantoate--beta-alanine ligase: BJK05_10815.

Coenzyme A biosynthesis, pantothenate => CoA (module M00120, complete in this genome)
1. Pantothenate => D-4'-Phosphopantothenate. ATP + Pantothenate <=> ADP + D-4'-Phosphopantothenate (R03018, EC 2.7.1.33). Catalysed by type I pantothenate kinase: BJK05_17625.
2. D-4'-Phosphopantothenate => (R)-4'-Phosphopantothenoyl-L-cysteine. CTP + D-4'-Phosphopantothenate + L-Cysteine <=> CMP + Diphosphate + (R)-4'-Phosphopantothenoyl-L-cysteine (R04231, EC 6.3.2.5). Catalysed by phosphopantothenoylcysteine decarboxylase / phosphopantothenate---cysteine ligase: BJK05_17280.
3. (R)-4'-Phosphopantothenoyl-L-cysteine => Pantetheine 4'-phosphate. (R)-4'-Phosphopantothenoyl-L-cysteine <=> Pantetheine 4'-phosphate + CO2 (R03269, EC 4.1.1.36). Catalysed by phosphopantothenoylcysteine decarboxylase / phosphopantothenate---cysteine ligase: BJK05_17280.
4. Pantetheine 4'-phosphate => Dephospho-CoA. ATP + Pantetheine 4'-phosphate <=> Diphosphate + Dephospho-CoA (R03035, EC 2.7.7.3). Catalysed by pantetheine-phosphate adenylyltransferase: BJK05_17310.
5. Dephospho-CoA => CoA. ATP + Dephospho-CoA <=> ADP + CoA (R00130, EC 2.7.1.24). Catalysed by dephospho-CoA kinase: BJK05_12930.

Biotin biosynthesis, pimeloyl-ACP/CoA => biotin (module M00123, complete in this genome)
1. Pimeloyl-[acyl-carrier protein] => 8-Amino-7-oxononanoate. Pimeloyl-[acyl-carrier protein] + L-Alanine <=> 8-Amino-7-oxononanoate + Acyl-carrier protein + CO2 (R10124, EC 2.3.1.47). Catalysed by 8-amino-7-oxononanoate synthase: BJK05_02660.
2. New starting compound: Pimeloyl-CoA => 8-Amino-7-oxononanoate. Pimeloyl-CoA + L-Alanine <=> 8-Amino-7-oxononanoate + CoA + CO2 (R03210, EC 2.3.1.47). Catalysed by 8-amino-7-oxononanoate synthase: BJK05_02660.
3. 8-Amino-7-oxononanoate => 7,8-Diaminononanoate. S-Adenosyl-L-methionine + 8-Amino-7-oxononanoate <=> S-Adenosyl-4-methylthio-2-oxobutanoate + 7,8-Diaminononanoate (R03231, EC 2.6.1.62). Catalysed by adenosylmethionine---8-amino-7-oxononanoate aminotransferase: BJK05_02650.
4. 7,8-Diaminononanoate => Dethiobiotin. ATP + 7,8-Diaminononanoate + CO2 <=> ADP + Orthophosphate + Dethiobiotin (R03182, EC 6.3.3.3). Catalysed by dethiobiotin synthetase: BJK05_02670, BJK05_05240.
5. Dethiobiotin => Biotin. Dethiobiotin + Sulfur donor + 2 S-Adenosyl-L-methionine + 2 e- + 2 H+ <=> Biotin + 2 L-Methionine + 2 5'-Deoxyadenosine (R01078, EC 2.8.1.6). Catalysed by biotin synthase: BJK05_02655.

Molybdenum cofactor biosynthesis, GTP => molybdenum cofactor (module M00880, complete in this genome)
1. GTP => (8S)-3',8-Cyclo-7,8-dihydroguanosine 5'-triphosphate. GTP + S-Adenosyl-L-methionine + Reduced acceptor <=> (8S)-3',8-Cyclo-7,8-dihydroguanosine 5'-triphosphate + 5'-Deoxyadenosine + L-Methionine + Acceptor (R09394, EC 4.1.99.22). Catalysed by GTP 3',8-cyclase: moaA (BJK05_02710).
2. (8S)-3',8-Cyclo-7,8-dihydroguanosine 5'-triphosphate => Precursor Z. (8S)-3',8-Cyclo-7,8-dihydroguanosine 5'-triphosphate + H2O <=> Precursor Z + Diphosphate (R11372, EC 4.6.1.17). Catalysed by cyclic pyranopterin monophosphate synthase: BJK05_02720.
3. Precursor Z => Molybdopterin. Precursor Z + 2 Thiocarboxy-[sulfur-carrier protein] <=> Molybdopterin + 2 Sulfur-carrier protein (R09395, EC 2.8.1.12). Catalysed by molybdopterin synthase catalytic subunit: moaE (BJK05_02730).
4. Molybdopterin => Adenylated molybdopterin. ATP + Molybdopterin <=> Diphosphate + Adenylated molybdopterin (R09726, EC 2.7.7.75). Catalysed by molybdopterin adenylyltransferase: BJK05_02715; molybdopterin adenylyltransferase: BJK05_13355.
5. Adenylated molybdopterin => Molybdoenzyme molybdenum cofactor. Adenylated molybdopterin + Molybdate <=> Molybdoenzyme molybdenum cofactor + AMP + H2O (R09735, EC 2.10.1.1). Catalysed by molybdopterin molybdotransferase: BJK05_02605.

Adenine ribonucleotide biosynthesis, IMP => ADP,ATP (module M00049, complete in this genome)
1. IMP => N6-(1,2-Dicarboxyethyl)-AMP. GTP + IMP + L-Aspartate <=> GDP + Orthophosphate + N6-(1,2-Dicarboxyethyl)-AMP (R01135, EC 6.3.4.4). Catalysed by adenylosuccinate synthase: BJK05_13560.
2. N6-(1,2-Dicarboxyethyl)-AMP => AMP. N6-(1,2-Dicarboxyethyl)-AMP <=> Fumarate + AMP (R01083, EC 4.3.2.2). Catalysed by adenylosuccinate lyase: BJK05_04355, BJK05_14955.
3. AMP => ADP. ATP + AMP <=> 2 ADP (R00127, EC 2.7.4.3). Catalysed by adenylate kinase: BJK05_00630.
4. ADP => ATP. ATP + NDP <=> ADP + Nucleoside triphosphate (R00331, EC 2.7.4.6). Catalysed by nucleoside-diphosphate kinase: BJK05_10250.

Lipoic acid biosynthesis, plants and bacteria, octanoyl-ACP => dihydrolipoyl-E2/H (module M00881, complete in this genome)
1. Octanoyl-[acp] => [Lipoyl-carrier protein E2]-N6-octanoyl-L-lysine. Octanoyl-[acp] + Lipoyl-carrier protein E2 <=> [Lipoyl-carrier protein E2]-N6-octanoyl-L-lysine + Acyl-carrier protein (R12427, EC 2.3.1.181). Catalysed by lipoyl(octanoyl) transferase: BJK05_01050.
2. [Lipoyl-carrier protein E2]-N6-octanoyl-L-lysine => Enzyme N6-(dihydrolipoyl)lysine. [Lipoyl-carrier protein E2]-N6-octanoyl-L-lysine + [Fe-S] cluster scaffold protein carrying a [4Fe-4S]2+ cluster + 2 S-Adenosyl-L-methionine + 2 Reduced [2Fe-2S] ferredoxin + 8 H+ <=> Enzyme N6-(dihydrolipoyl)lysine + [Fe-S] cluster scaffold protein + 2 Hydrogen sulfide + 4 Fe2+ + 2 L-Methionine + 2 5'-Deoxyadenosine + 2 Oxidized [2Fe-2S] ferredoxin (R12423, EC 2.8.1.8). Catalysed by lipoyl synthase: BJK05_01045.
3. From the substrate of step 1: Octanoyl-[acp] => [Glycine cleavage system H]-N6-octanoyl-L-lysine. Octanoyl-[acp] + Glycine cleavage system H <=> [Glycine cleavage system H]-N6-octanoyl-L-lysine + Acyl-carrier protein (R12428, EC 2.3.1.181). Catalysed by lipoyl(octanoyl) transferase: BJK05_01050.
4. [Glycine cleavage system H]-N6-octanoyl-L-lysine => Dihydrolipoylprotein. [Glycine cleavage system H]-N6-octanoyl-L-lysine + [Fe-S] cluster scaffold protein carrying a [4Fe-4S]2+ cluster + 2 S-Adenosyl-L-methionine + 2 Reduced [2Fe-2S] ferredoxin + 8 H+ <=> Dihydrolipoylprotein + [Fe-S] cluster scaffold protein + 2 Hydrogen sulfide + 4 Fe2+ + 2 L-Methionine + 2 5'-Deoxyadenosine + 2 Oxidized [2Fe-2S] ferredoxin (R12424, EC 2.8.1.8). Catalysed by lipoyl synthase: BJK05_01045.

Glutathione biosynthesis, glutamate => glutathione (module M00118, complete in this genome)
1. L-Glutamate => gamma-L-Glutamyl-L-cysteine. ATP + L-Glutamate + L-Cysteine <=> ADP + Orthophosphate + gamma-L-Glutamyl-L-cysteine (R00894, EC 6.3.2.2). Catalysed by glutamate---cysteine ligase: BJK05_11050.
2. gamma-L-Glutamyl-L-cysteine => Glutathione. ATP + gamma-L-Glutamyl-L-cysteine + Glycine <=> ADP + Orthophosphate + Glutathione (R00497, EC 6.3.2.3). Catalysed by glutathione synthase: BJK05_13535.

C1-unit interconversion, prokaryotes (module M00140, partly present)
1. Tetrahydrofolate => 5,10-Methylenetetrahydrofolate. 5,10-Methylenetetrahydrofolate + Glycine + H2O <=> Tetrahydrofolate + L-Serine (R00945, EC 2.1.2.1). Catalysed by glycine hydroxymethyltransferase: BJK05_10380.
2. 5,10-Methylenetetrahydrofolate <=> 5,10-Methenyltetrahydrofolate. 5,10-Methylenetetrahydrofolate + NADP+ <=> 5,10-Methenyltetrahydrofolate + NADPH (R01220, EC 1.5.1.5). Catalysed by methylenetetrahydrofolate dehydrogenase (NADP+) / methenyltetrahydrofolate cyclohydrolase: BJK05_09770.
3. 5,10-Methenyltetrahydrofolate <=> 10-Formyltetrahydrofolate. 5,10-Methenyltetrahydrofolate + H2O <=> 10-Formyltetrahydrofolate + H+ (R01655, EC 3.5.4.9). Catalysed by methylenetetrahydrofolate dehydrogenase (NADP+) / methenyltetrahydrofolate cyclohydrolase: BJK05_09770.
4. 10-Formyltetrahydrofolate => Tetrahydrofolate. Reaction R00943.

Further reactions
* Cob(II)yrinate a,c diamide => Adenosyl cobyrinate a,c diamide. 2 ATP + 2 Cob(II)yrinate a,c diamide + [Reduced NADPH---hemoprotein reductase] <=> 2 Triphosphate + 2 Adenosyl cobyrinate a,c diamide + [Oxidized NADPH---hemoprotein reductase] (R12184, EC 2.5.1.17). Catalysed by cob(I)alamin adenosyltransferase: BJK05_05080.
* Coproporphyrin III => Fe-coproporphyrin III. Fe-coproporphyrin III + 2 H+ <=> Coproporphyrin III + Fe2+ (R11329, EC 4.99.1.9). Catalysed by protoporphyrin/coproporphyrin ferrochelatase: BJK05_00635.
* D-Fructose 6-phosphate => D-Mannose 6-phosphate. D-Mannose 6-phosphate <=> D-Fructose 6-phosphate (R00772, EC 5.3.1.8). Catalysed by mannose-6-phosphate isomerase: BJK05_05210.
* D-Glucose 1-phosphate => UDP-glucose. UTP + D-Glucose 1-phosphate <=> Diphosphate + UDP-glucose (R00289, EC 2.7.7.9). Catalysed by UTP--glucose-1-phosphate uridylyltransferase: BJK05_01795, BJK05_04930.
* UDP-glucose => UDP-glucuronate. UDP-glucose + H2O + 2 NAD+ <=> UDP-glucuronate + 2 NADH + 2 H+ (R00286, EC 1.1.1.22). Catalysed by UDPglucose 6-dehydrogenase: BJK05_09760.
* Thiamin monophosphate => Thiamine. Thiamin monophosphate + H2O <=> Thiamine + Orthophosphate (R02135, EC 3.1.3.1). Catalysed by alkaline phosphatase: BJK05_14605.
* 8-Amino-7-(carboxyamino)nonanoate => Dethiobiotin. 8-Amino-7-(carboxyamino)nonanoate + ATP <=> Dethiobiotin + ADP + Orthophosphate (R12934, EC 6.3.3.3). Catalysed by dethiobiotin synthetase: BJK05_02670, BJK05_05240.
* Chorismate => 4-Amino-4-deoxychorismate. Chorismate + L-Glutamine <=> 4-Amino-4-deoxychorismate + L-Glutamate (R01716, EC 2.6.1.85). Catalysed by para-aminobenzoate synthetase component II: BJK05_14275; para-aminobenzoate synthetase component I: BJK05_04670.
* 4-Amino-4-deoxychorismate => 4-Aminobenzoate. 4-Amino-4-deoxychorismate <=> 4-Aminobenzoate + Pyruvate (R05553, EC 4.1.3.38). Catalysed by 4-amino-4-deoxychorismate lyase: BJK05_07800.
* Phylloquinone => Phylloquinol. Phylloquinone + NADH + H+ <=> Phylloquinol + NAD+ (R03816, EC 1.6.5.2). Catalysed by NAD(P)H dehydrogenase (quinone): BJK05_21155; NAD(P)H dehydrogenase (quinone): BJK05_12125; NAD(P)H dehydrogenase (quinone): BJK05_16225.
* Heme => Heme O. Heme + H2O + trans,trans-Farnesyl diphosphate <=> Heme O + Diphosphate (R07411, EC 2.5.1.141). Catalysed by heme o synthase: BJK05_00420.
* GTP => 7,8-Dihydroneopterin 3'-triphosphate. GTP + H2O <=> 7,8-Dihydroneopterin 3'-triphosphate + Formate (R00424, EC 3.5.4.16). Catalysed by GTP cyclohydrolase IA: BJK05_03380.
* 7,8-Dihydroneopterin 3'-triphosphate => 6-Pyruvoyltetrahydropterin. 7,8-Dihydroneopterin 3'-triphosphate <=> 6-Pyruvoyltetrahydropterin + Triphosphate (R04286, EC 4.2.3.12). Catalysed by 6-pyruvoyltetrahydropterin/6-carboxytetrahydropterin synthase: BJK05_11880.
* 4-Methyl-5-(2-phosphooxyethyl)thiazole + 4-Amino-5-hydroxymethyl-2-methylpyrimidine diphosphate => Thiamin monophosphate. 4-Amino-5-hydroxymethyl-2-methylpyrimidine diphosphate + 4-Methyl-5-(2-phosphooxyethyl)thiazole <=> Diphosphate + Thiamin monophosphate (R03223, EC 2.5.1.3). Catalysed by thiamine-phosphate pyrophosphorylase: BJK05_17735.
* Menaquinone => Menaquinol. Menaquinone + H+ + NADH <=> Menaquinol + NAD+ (R02964, EC 1.6.5.2). Catalysed by NAD(P)H dehydrogenase (quinone): BJK05_21155; NAD(P)H dehydrogenase (quinone): BJK05_12125; NAD(P)H dehydrogenase (quinone): BJK05_16225.
* NAD+ => NADP+. ATP + NAD+ <=> ADP + NADP+ (R00104, EC 2.7.1.23). Catalysed by NAD+ kinase: BJK05_20645.
* Dihydrofolate <=> Folate. Dihydrofolate + NAD+ <=> Folate + NADH + H+ (R02235, EC 1.5.1.3). Catalysed by dihydrofolate reductase: folA.
* Folate => Tetrahydrofolate. Tetrahydrofolate + 2 NAD+ <=> Folate + 2 NADH + 2 H+ (R00937, EC 1.5.1.3). Catalysed by dihydrofolate reductase: folA.
* Tetrahydrofolate <=> THF-L-glutamate. ATP + Tetrahydrofolate + L-Glutamate <=> ADP + Orthophosphate + THF-L-glutamate (R00942, EC 6.3.2.17). Catalysed by dihydrofolate synthase / folylpolyglutamate synthase: BJK05_09210.
* Folate => Tetrahydrofolate. Tetrahydrofolate + 2 NADP+ <=> Folate + 2 NADPH + 2 H+ (R00940, EC 1.5.1.3). Catalysed by dihydrofolate reductase: folA.
* Dihydrofolate <=> Folate. Dihydrofolate + NADP+ <=> Folate + NADPH + H+ (R02236, EC 1.5.1.3). Catalysed by dihydrofolate reductase: folA.
* 4-Amino-5-hydroxymethyl-2-methylpyrimidine => 4-Amino-2-methyl-5-(phosphooxymethyl)pyrimidine. ATP + 4-Amino-5-hydroxymethyl-2-methylpyrimidine <=> ADP + 4-Amino-2-methyl-5-(phosphooxymethyl)pyrimidine (R03471, EC 2.7.1.49). Catalysed by hydroxymethylpyrimidine/phosphomethylpyrimidine kinase: BJK05_10055.
* 5-(2-Hydroxyethyl)-4-methylthiazole => 4-Methyl-5-(2-phosphooxyethyl)thiazole. ATP + 5-(2-Hydroxyethyl)-4-methylthiazole <=> ADP + 4-Methyl-5-(2-phosphooxyethyl)thiazole (R04448, EC 2.7.1.50). Catalysed by hydroxyethylthiazole kinase: BJK05_10060.
* Enzyme N6-(dihydrolipoyl)lysine <=> Enzyme N6-(lipoyl)lysine. Enzyme N6-(dihydrolipoyl)lysine + NAD+ <=> Enzyme N6-(lipoyl)lysine + NADH + H+ (R07618, EC 1.8.1.4). Catalysed by dihydrolipoyl dehydrogenase: BJK05_12855.
* Pyridoxal <=> Pyridoxal phosphate. ATP + Pyridoxal <=> ADP + Pyridoxal phosphate (R00174, EC 2.7.1.35). Catalysed by pyridoxine kinase: BJK05_06750.
* L-Methionine => S-Adenosyl-L-methionine. Orthophosphate + Diphosphate + S-Adenosyl-L-methionine <=> ATP + L-Methionine + H2O (R00177, EC 2.5.1.6). Catalysed by S-adenosylmethionine synthetase: BJK05_13515.
* Nicotinamide => Nicotinate. Nicotinamide + H2O <=> Nicotinate + Ammonia (R01268, EC 3.5.1.19). Catalysed by nicotinamidase/pyrazinamidase: BJK05_04855.
* Nicotinate => Nicotinate D-ribonucleotide. Nicotinate D-ribonucleotide + Diphosphate + ADP + Orthophosphate <=> Nicotinate + 5-Phospho-alpha-D-ribose 1-diphosphate + ATP + H2O + H+ (R01724, EC 6.3.4.21). Catalysed by nicotinate phosphoribosyltransferase: BJK05_03960.
* Cob(I)alamin => Cobamide coenzyme. ATP + Cob(I)alamin <=> Triphosphate + Cobamide coenzyme (R01492, EC 2.5.1.17). Catalysed by cob(I)alamin adenosyltransferase: BJK05_05080.
* Pyridoxine <=> Pyridoxine phosphate. ATP + Pyridoxine <=> ADP + Pyridoxine phosphate (R01909, EC 2.7.1.35). Catalysed by pyridoxine kinase: BJK05_06750.
* L-Cysteine => [Enzyme]-S-sulfanylcysteine. [Enzyme]-cysteine + L-Cysteine <=> [Enzyme]-S-sulfanylcysteine + L-Alanine (R07460, EC 2.8.1.7). Catalysed by cysteine desulfurase: BJK05_08575, BJK05_10315.
* Octanoic acid => [Lipoyl-carrier protein E2]-N6-octanoyl-L-lysine. ATP + Octanoic acid + Lipoyl-carrier protein E2 <=> [Lipoyl-carrier protein E2]-N6-octanoyl-L-lysine + AMP + Diphosphate (R12429, EC 6.3.1.20). Catalysed by lipoate---protein ligase: lplA (BJK05_07635).
* 7,8-Dihydrobiopterin => Tetrahydrobiopterin. Tetrahydrobiopterin + NADP+ <=> 7,8-Dihydrobiopterin + NADPH + H+ (R11765, EC 1.5.1.3). Catalysed by dihydrofolate reductase: folA.
* THF-polyglutamate <=> THF-polyglutamate. ATP + THF-polyglutamate(n) + L-Glutamate <=> ADP + Orthophosphate + THF-polyglutamate(n+1) (R04241, EC 6.3.2.17). Catalysed by dihydrofolate synthase / folylpolyglutamate synthase: BJK05_09210.

Modules complete in this genome
* Riboflavin biosynthesis, plants and bacteria, GTP => riboflavin/FMN/FAD (M00125)
* Tetrahydrofolate biosynthesis, GTP => THF (M00126)
* Thiamine biosynthesis, prokaryotes, AIR (+ DXP/tyrosine) => TMP/TPP (M00127)
* Adenine ribonucleotide biosynthesis, IMP => ADP,ATP (M00049)
* De novo pyrimidine biosynthesis, glutamine (+ PRPP) => UMP (M00051)
* Pyrimidine ribonucleotide biosynthesis, UMP => UDP/UTP,CDP/CTP (M00052)
* NAD biosynthesis, aspartate => quinolinate => NAD (M00115)
* Menaquinone biosynthesis, chorismate (+ polyprenyl-PP) => menaquinol (M00116)
* Ubiquinone biosynthesis, prokaryotes, chorismate (+ polyprenyl-PP) => ubiquinol (M00117)
* Glutathione biosynthesis, glutamate => glutathione (M00118)
* Pantothenate biosynthesis, valine/L-aspartate => pantothenate (M00119)
* Coenzyme A biosynthesis, pantothenate => CoA (M00120)
* Heme biosynthesis, plants and bacteria, glutamate => heme (M00121)
* Biotin biosynthesis, pimeloyl-ACP/CoA => biotin (M00123)
* Pyridoxal phosphate biosynthesis, erythrose-4P => pyridoxal-P (M00124)
* Pimeloyl-ACP biosynthesis, BioC-BioH pathway, malonyl-ACP => pimeloyl-ACP (M00572)
* Siroheme biosynthesis, glutamyl-tRNA => siroheme (M00846)
* Lipoic acid biosynthesis, plants and bacteria, octanoyl-ACP => dihydrolipoyl-E2/H (M00881)
* Molybdenum cofactor biosynthesis, GTP => molybdenum cofactor (M00880)
